glucosylglycerol biosynthesis in an organism or community that the file does not name
Subsystem of Leptolyngbya_sp.O-77 (paromita98/RECONSTRUCTION-OF-GENOME-SCALE-METABOLIC-MODEL), a genome-scale metabolic model of an organism or community that the file does not name. It holds 8 reactions and 3 genes.

1. sn-Glycerol-3-phosphate:NAD+ 2-oxidoreductase, EC 1.1.1.8
   H+ + NADH + Glycerone-phosphate => NAD + Glycerol-3-phosphate  (cytosol)
   Genes: NZ_AP017367_1_2100288_2101181
   KEGG R00842; MetaNetX MNXR99876

2. sn-Glycerol-3-phosphate:NADP+ 2-oxidoreductase, EC 1.1.1.94
   H+ + NADPH + Glycerone-phosphate => NADP + Glycerol-3-phosphate  (cytosol)
   Genes: NZ_AP017367_1_2100288_2101181
   KEGG R00844; MetaNetX MNXR99877

3. ATP:alpha-D-glucose-1-phosphate adenylyltransferase, EC 2.7.7.27
   ATP + Glucose-1-phosphate <=> PPi + ADPglucose  (cytosol)
   Genes: NZ_AP017367_1_4816153_4817430
   KEGG R00948; MetaNetX MNXR100243

4. alpha-D-Glucose 1-phosphate 1,6-phosphomutase, EC 5.4.2.2, 2.7.5.1
   Glucose-1-phosphate <=> D-glucose-6-phosphate  (cytosol)
   Genes: NZ_AP017367_1_5402901_5401276
   KEGG R08639; MetaNetX MNXR102548

5. D-Ribose 1,5-phosphomutase, EC 5.4.2.2, 2.7.5.1
   Ribose 1-phosphate <=> ribose-5-phosphate  (cytosol)
   Genes: NZ_AP017367_1_5402901_5401276
   MetaNetX MNXR106810

6. alpha-D-Hexose 1-phosphate 1,6-phosphomutase, EC 5.4.2.2, 2.7.5.1
   alpha-D-Hexose 1-phosphate <=> alpha-D-Hexose 6-phosphate  (cytosol)
   Genes: NZ_AP017367_1_5402901_5401276
   KEGG R03319; MetaNetX MNXR108091

7. alpha-D-glucose 1,6-phosphomutase, EC 5.4.2.2, 2.7.5.1
   Glucose-1-phosphate <=> beta-D-Glucose 6-phosphate  (cytosol)
   Genes: NZ_AP017367_1_5402901_5401276

8. D-Ribose 1,5-phosphomutase, EC 5.4.2.2, 2.7.5.1
   Ribose 1-phosphate <=> alpha-D-Ribose 5-phosphate  (cytosol)
   Genes: NZ_AP017367_1_5402901_5401276